D-Amino acid metabolism - Pasteurella multocida subsp. multocida HN06
KEGG pathway pmv00470
Organism: Pasteurella multocida subsp. multocida HN06 (Prokaryotes > Bacteria > other Gammaproteobacteria > Pasteurella)
Projected from a reference pathway through KEGG orthologs, so not all of it need apply to this organism.
Class: Metabolism > Metabolism of other amino acids

Reactions:
  L-Arginine <=> D-Arginine (R00567, EC 5.1.1.10). Catalysed by amino-acid racemase: racX (PMCN06_1892).
  L-Alanine <=> D-Alanine (R00401, EC 5.1.1.1). Catalysed by alanine racemase: alr (PMCN06_0432).
  D-Alanine => D-Alanyl-D-alanine. ATP + 2 D-Alanine <=> ADP + Orthophosphate + D-Alanyl-D-alanine (R01150, EC 6.3.2.4). Catalysed by D-alanine-D-alanine ligase: ddlB (PMCN06_1158).
  L-Glutamine <=> D-Glutamine (R00579, EC 5.1.1.10). Catalysed by amino-acid racemase: racX.
  D-Glutamate => UDP-N-acetylmuramoyl-L-alanyl-D-glutamate. ATP + UDP-N-acetylmuramoyl-L-alanine + D-Glutamate <=> ADP + Orthophosphate + UDP-N-acetylmuramoyl-L-alanyl-D-glutamate (R02783, EC 6.3.2.9). Catalysed by UDP-N-acetylmuramoylalanine--D-glutamate ligase: murD (PMCN06_1162).
  L-Glutamate <=> D-Glutamate (R00260, EC 5.1.1.3). Catalysed by glutamate racemase: murI (PMCN06_0317).
  L-Serine <=> D-Serine (R00589, EC 5.1.1.10). Catalysed by amino-acid racemase: racX.
  L-Ornithine <=> D-Ornithine (R00672, EC 5.1.1.10). Catalysed by amino-acid racemase: racX.
  L-Cysteine <=> D-Cysteine (R00903, EC 5.1.1.10). Catalysed by amino-acid racemase: racX.
  LL-2,6-Diaminoheptanedioate <=> meso-2,6-Diaminoheptanedioate (R02735, EC 5.1.1.7). Catalysed by diaminopimelate epimerase: dapF (PMCN06_2154).
  meso-2,6-Diaminoheptanedioate => L-Lysine. meso-2,6-Diaminoheptanedioate <=> L-Lysine + CO2 (R00451, EC 4.1.1.20). Catalysed by diaminopimelate decarboxylase: lysA (PMCN06_1682).
  L-Lysine <=> D-Lysine (R00460, EC 5.1.1.10). Catalysed by amino-acid racemase: racX.
